A KEGG organism pathway
Organism: Hymenobacter monticola (Prokaryotes > Bacteria > Bacteroidota > Hymenobacter)
Projected from a reference pathway through KEGG orthologs, so not all of it need apply to this organism.

[Reactions]
* Hydrogen sulfide => L-Cysteine. O-Acetyl-L-serine + Hydrogen sulfide <=> L-Cysteine + Acetate (R00897, EC 2.5.1.47). Catalysed by cysteine synthase: cysK (MTP16_11830).

Name of this pathway: Sulfur cycle - Hymenobacter monticola
KEGG pathway hmt01320
Class: Pathway map

[Modules complete in this genome]
* Cysteine biosynthesis, serine => cysteine (M00021)
